Model Exported from COBRA Toolbox (emilpaulitz/PCM): 2-Oxocarboxylic acid metabolism
Organism: an organism or community that the file does not name
77 reactions and 26 genes.

1. pyruvate:NAD+ 2-oxidoreductase (CoA-acetylating);, EC 1.2.1.104
   Pyruvate + CoA + NAD+ + 0.447731 prot_standard => NADH + [FA0705] CoA 2:0 [Acetyl coenzyme A] + CO2, carbon dioxide  (chloroplast)
   Note: Imported from aragem model, gpr from Uniprot

2. acetyl-CoA:L-glutamate N-acetyltransferase, EC 2.3.1.1
   [FA0705] CoA 2:0 [Acetyl coenzyme A] + Glutamate + H+, proton + 23.9241 prot_Q84JF4 => N-Acetyl-L-glutamate + CoA  (chloroplast)
   Genes: At2g22910

3. acetyl-CoA:L-glutamate N-acetyltransferase (reversible), EC 2.3.1.1
   N-Acetyl-L-glutamate + CoA + 23.9241 prot_Q84JF4 => [FA0705] CoA 2:0 [Acetyl coenzyme A] + Glutamate + H+, proton  (chloroplast)
   Genes: At2g22910

4. acetyl-CoA:L-glutamate N-acetyltransferase, EC 2.3.1.1
   [FA0705] CoA 2:0 [Acetyl coenzyme A] + Glutamate + H+, proton + 17.3483 prot_Q9ZUR7 => N-Acetyl-L-glutamate + CoA  (chloroplast)
   Genes: At2g37500

5. acetyl-CoA:L-glutamate N-acetyltransferase (reversible), EC 2.3.1.1
   N-Acetyl-L-glutamate + CoA + 17.3483 prot_Q9ZUR7 => [FA0705] CoA 2:0 [Acetyl coenzyme A] + Glutamate + H+, proton  (chloroplast)
   Genes: At2g37500

6. acetyl-CoA:L-glutamate N-acetyltransferase, EC 2.3.1.1
   [FA0705] CoA 2:0 [Acetyl coenzyme A] + Glutamate + H+, proton + 24.0011 prot_B5X4Z4 => N-Acetyl-L-glutamate + CoA  (chloroplast)
   Genes: At4g37670

7. acetyl-CoA:L-glutamate N-acetyltransferase (reversible), EC 2.3.1.1
   N-Acetyl-L-glutamate + CoA + 24.0011 prot_B5X4Z4 => [FA0705] CoA 2:0 [Acetyl coenzyme A] + Glutamate + H+, proton  (chloroplast)
   Genes: At4g37670

8. acetyl-CoA:oxaloacetate C-acetyltransferase (thioester-hydrolysing), EC 2.3.3.1, 2.3.3.3, 2.3.3.5, 2.3.3.16
   H2O, water + [FA0705] CoA 2:0 [Acetyl coenzyme A] + Oxaloacetate + 0.447731 prot_standard => H+, proton + Citrate + CoA  (chloroplast)

9. (2R,3S)-3-methylmalate:NAD+ oxidoreductase, EC 1.1.1.85
   NADH + 2 H+, proton + 2-Oxobutanoate + CO2, carbon dioxide + 1.34583 prot_Q9SA14 => D-erythro-3-Methylmalate + NAD+  (chloroplast)
   Genes: At1g31180

10. (2R,3S)-3-methylmalate:NAD+ oxidoreductase (reversible), EC 1.1.1.85
   D-erythro-3-Methylmalate + NAD+ + 1.34583 prot_Q9SA14 => NADH + 2 H+, proton + 2-Oxobutanoate + CO2, carbon dioxide  (chloroplast)
   Genes: At1g31180

11. (2R,3S)-3-methylmalate:NAD+ oxidoreductase, EC 1.1.1.85
   NADH + 2 H+, proton + 2-Oxobutanoate + CO2, carbon dioxide + 1.33122 prot_P93832 => D-erythro-3-Methylmalate + NAD+  (chloroplast)
   Genes: At1g80560

12. (2R,3S)-3-methylmalate:NAD+ oxidoreductase (reversible), EC 1.1.1.85
   D-erythro-3-Methylmalate + NAD+ + 1.33122 prot_P93832 => NADH + 2 H+, proton + 2-Oxobutanoate + CO2, carbon dioxide  (chloroplast)
   Genes: At1g80560

13. (2R,3S)-3-methylmalate:NAD+ oxidoreductase, EC 1.1.1.85
   NADH + 2 H+, proton + 2-Oxobutanoate + CO2, carbon dioxide + 1.35549 prot_Q9FMT1 => D-erythro-3-Methylmalate + NAD+  (chloroplast)
   Genes: At5g14200

14. (2R,3S)-3-methylmalate:NAD+ oxidoreductase (reversible), EC 1.1.1.85
   D-erythro-3-Methylmalate + NAD+ + 1.35549 prot_Q9FMT1 => NADH + 2 H+, proton + 2-Oxobutanoate + CO2, carbon dioxide  (chloroplast)
   Genes: At5g14200

15. L-Isoleucine:2-oxoglutarate aminotransferase, EC 2.6.1.42
   alpha-Ketoglutarate, 2-Oxoglutarate + H+, proton + L-Isoleucine + 0.0598643 prot_G00752 => Glutamate + (S)-3-Methyl-2-oxopentanoic acid  (chloroplast)
   Genes: ATShahdara_3G45570

16. L-Aspartate:2-oxoglutarate aminotransferase (reversible), EC 2.6.1.1
   Glutamate + Oxaloacetate + 0.0205236 prot_G00607 => alpha-Ketoglutarate, 2-Oxoglutarate + Aspartate  (chloroplast)
   Genes: ATShahdara_2G21450

17. Isocitrate:NADP+ oxidoreductase (decarboxylating) (reversible), EC 1.1.1.42
   NADPH + alpha-Ketoglutarate, 2-Oxoglutarate + CO2, carbon dioxide + 0.447731 prot_standard => NADP+ + Isocitrate  (chloroplast)

18. Isocitrate:NADP+ oxidoreductase (decarboxylating), EC 1.1.1.42
   NADP+ + Isocitrate + 0.447731 prot_standard => NADPH + alpha-Ketoglutarate, 2-Oxoglutarate + CO2, carbon dioxide  (chloroplast)

19. L-Aspartate:2-oxoglutarate aminotransferase, EC 2.6.1.1
   alpha-Ketoglutarate, 2-Oxoglutarate + Aspartate + 0.0205236 prot_G00607 => Glutamate + Oxaloacetate  (chloroplast)
   Genes: ATShahdara_2G21450

20. L-Aspartate:2-oxoglutarate aminotransferase (reversible), EC 2.6.1.1
   Glutamate + Oxaloacetate + 0.0206248 prot_G01098 => alpha-Ketoglutarate, 2-Oxoglutarate + Aspartate  (chloroplast)
   Genes: ATShahdara_4G38910

21. L-Aspartate:2-oxoglutarate aminotransferase, EC 2.6.1.1
   alpha-Ketoglutarate, 2-Oxoglutarate + Aspartate + 0.0206248 prot_G01098 => Glutamate + Oxaloacetate  (chloroplast)
   Genes: ATShahdara_4G38910

22. L-Phenylalanine:2-oxoglutarate aminotransferase (reversible), EC 2.6.1.1, 2.6.1.9
   Glutamate + Phenylpyruvate + 0.0205236 prot_G00607 => alpha-Ketoglutarate, 2-Oxoglutarate + Phenylalanine  (chloroplast)
   Genes: ATShahdara_2G21450

23. L-Phenylalanine:2-oxoglutarate aminotransferase, EC 2.6.1.1, 2.6.1.9
   alpha-Ketoglutarate, 2-Oxoglutarate + Phenylalanine + 0.0205236 prot_G00607 => Glutamate + Phenylpyruvate  (chloroplast)
   Genes: ATShahdara_2G21450

24. L-Phenylalanine:2-oxoglutarate aminotransferase (reversible), EC 2.6.1.1, 2.6.1.9
   Glutamate + Phenylpyruvate + 0.0206248 prot_G01098 => alpha-Ketoglutarate, 2-Oxoglutarate + Phenylalanine  (chloroplast)
   Genes: ATShahdara_4G38910

25. L-Phenylalanine:2-oxoglutarate aminotransferase, EC 2.6.1.1, 2.6.1.9
   alpha-Ketoglutarate, 2-Oxoglutarate + Phenylalanine + 0.0206248 prot_G01098 => Glutamate + Phenylpyruvate  (chloroplast)
   Genes: ATShahdara_4G38910

26. L-Leucine:2-oxoglutarate aminotransferase (reversible), EC 2.6.1.42
   Glutamate + 4-Methyl-2-oxopentanoate + 0.148806 prot_G00752 => alpha-Ketoglutarate, 2-Oxoglutarate + L-Leucine  (chloroplast)
   Genes: ATShahdara_3G45570

27. L-Leucine:2-oxoglutarate aminotransferase, EC 2.6.1.42
   alpha-Ketoglutarate, 2-Oxoglutarate + L-Leucine + 0.0860859 prot_G00752 => Glutamate + 4-Methyl-2-oxopentanoate  (chloroplast)
   Genes: ATShahdara_3G45570

28. L-Valine:2-oxoglutarate aminotransferase (reversible), EC 2.6.1.42
   Glutamate + 3-Methyl-2-oxobutanoate + 0.0598643 prot_G00752 => alpha-Ketoglutarate, 2-Oxoglutarate + L-Valine  (chloroplast)
   Genes: ATShahdara_3G45570

29. L-Valine:2-oxoglutarate aminotransferase, EC 2.6.1.42
   alpha-Ketoglutarate, 2-Oxoglutarate + L-Valine + 0.0846861 prot_G00752 => Glutamate + 3-Methyl-2-oxobutanoate  (chloroplast)
   Genes: ATShahdara_3G45570

30. L-Isoleucine:2-oxoglutarate aminotransferase (reversible), EC 2.6.1.42
   Glutamate + (S)-3-Methyl-2-oxopentanoic acid + 0.0598643 prot_G00752 => alpha-Ketoglutarate, 2-Oxoglutarate + H+, proton + L-Isoleucine  (chloroplast)
   Genes: ATShahdara_3G45570

31. N2-Acetyl-L-ornithine:2-oxoglutarate aminotransferase, EC 2.6.1.11
   alpha-Ketoglutarate, 2-Oxoglutarate + H+, proton + N-Acetylornithine + 7.2672 prot_G00230 => Glutamate + N-Acetyl-L-glutamate 5-semialdehyde  (chloroplast)
   Genes: ATShahdara_1G72580

32. N2-Acetyl-L-ornithine:L-glutamate N-acetyltransferase, EC 2.3.1.35
   Glutamate + H+, proton + N-Acetylornithine + 0.447731 prot_standard => L-Ornithine + N-Acetyl-L-glutamate  (chloroplast)

33. ATP:N-acetyl-L-glutamate 5-phosphotransferase, EC 2.7.2.8
   Adenosine 5-triphosphate + H+, proton + N-Acetyl-L-glutamate + 0.04492 prot_G00890 => Adenosine 5-diphosphate + N-Acetyl-L-glutamate 5-phosphate  (chloroplast)
   Genes: ATShahdara_3G53150

34. ATP:N-acetyl-L-glutamate 5-phosphotransferase (reversible), EC 2.7.2.8
   Adenosine 5-diphosphate + N-Acetyl-L-glutamate 5-phosphate + 0.04492 prot_G00890 => Adenosine 5-triphosphate + H+, proton + N-Acetyl-L-glutamate  (chloroplast)
   Genes: ATShahdara_3G53150

35. ATP:L-aspartate 4-phosphotransferase, EC 2.7.2.4
   Adenosine 5-triphosphate + Aspartate + 69.1767 prot_G00155 => Adenosine 5-diphosphate + Aspartyl-4-phosphate  (chloroplast)
   Genes: ATShahdara_1G37920

36. L-Aspartate-4-semialdehyde:NADP+ oxidoreductase (phosphorylating) (reversible), EC 1.2.1.11
   NADPH + H+, proton + Aspartyl-4-phosphate + 0.447731 prot_standard => NADP+ + Orthophosphate + Aspartate 4-semialdehyde  (chloroplast)

37. L-Aspartate-4-semialdehyde:NADP+ oxidoreductase (phosphorylating), EC 1.2.1.11
   NADP+ + Orthophosphate + Aspartate 4-semialdehyde + 0.447731 prot_standard => NADPH + H+, proton + Aspartyl-4-phosphate  (chloroplast)

38. N-acetyl-L-glutamate-5-semialdehyde:NADP+ 5-oxidoreductase (phosphrylating), EC 1.2.1.38
   NADP+ + Orthophosphate + H+, proton + N-Acetyl-L-glutamate 5-semialdehyde + 0.447731 prot_standard => NADPH + N-Acetyl-L-glutamate 5-phosphate  (chloroplast)

39. N-acetyl-L-glutamate-5-semialdehyde:NADP+ 5-oxidoreductase (phosphrylating) (reversible), EC 1.2.1.38
   NADPH + N-Acetyl-L-glutamate 5-phosphate + 0.447731 prot_standard => NADP+ + Orthophosphate + H+, proton + N-Acetyl-L-glutamate 5-semialdehyde  (chloroplast)

40. 2-Isopropylmalate hydro-lyase, EC 4.2.1.33
   2 H+, proton + alpha-Isopropylmalate + 7.76034e-05 prot_G00483 + 0.000159793 prot_G01130 => H2O, water + 2-Isopropylmaleate  (chloroplast)
   Genes: ATShahdara_2G41160 and ATShahdara_4G20330

41. N2-acetyl-L-ornithine amidohydrolase, EC 3.5.1.14, 3.5.1.16
   H2O, water + N-Acetylornithine + 0.447731 prot_standard => Acetate + L-Ornithine + H+, proton  (chloroplast)
   Note: Evidence and GPR from Uniprot or BRENDA

42. 3-Isopropylmalate hydro-lyase, EC 4.2.1.33
   2 H+, proton + (2R,3S)-3-Isopropylmalate + 7.76034e-05 prot_G00483 + 0.000159793 prot_G01130 => H2O, water + 2-Isopropylmaleate  (chloroplast)
   Genes: ATShahdara_2G41160 and ATShahdara_4G20330

43. acetyl-CoA:3-methyl-2-oxobutanoate C-acetyltransferase (thioester-hydrolysing, carboxymethyl-forming);, EC 2.3.3.13
   H2O, water + [FA0705] CoA 2:0 [Acetyl coenzyme A] + 3-Methyl-2-oxobutanoate + 0.0353574 prot_G00198 => H+, proton + alpha-Isopropylmalate + CoA  (chloroplast)
   Genes: ATShahdara_1G27120

44. (2R,3S)-3-isopropylmalate:NAD+ oxidoreductase, EC 1.1.1.85
   H+, proton + (2R,3S)-3-Isopropylmalate + NAD+ + 1.10638 prot_G00024 => NADH + (2S)-2-Isopropyl-3-oxosuccinate  (chloroplast)
   Genes: ATShahdara_1G72540

45. 2-Oxo-4-methyl-3-carboxypentanoate decarboxylation, EC 1.1.1.85
   (2S)-2-Isopropyl-3-oxosuccinate + 1.10638 prot_G00024 => H+, proton + 4-Methyl-2-oxopentanoate + CO2, carbon dioxide  (chloroplast)
   Genes: ATShahdara_1G72540

46. (R)-2,3-Dihydroxy-3-methylbutanoate:NADP+ oxidoreductase (isomerizing) (reversible), EC 1.1.1.86
   NADPH + H+, proton + 3-Hydroxy-3-methyl-2-oxobutanoic acid + 3.27846 prot_G00792 => NADP+ + (R)-2,3-dihydroxy-3-methylbutanoate  (chloroplast)
   Genes: ATShahdara_3G54120

47. (R)-2,3-Dihydroxy-3-methylbutanoate:NADP+ oxidoreductase (isomerizing), EC 1.1.1.86
   NADP+ + (R)-2,3-dihydroxy-3-methylbutanoate + 3.27846 prot_G00792 => NADPH + H+, proton + 3-Hydroxy-3-methyl-2-oxobutanoic acid  (chloroplast)
   Genes: ATShahdara_3G54120

48. (R)-2,3-Dihydroxy-3-methylpentanoate:NADP+ oxidoreductase (isomerizing) (reversible), EC 1.1.1.86
   NADPH + H+, proton + (R)-3-Hydroxy-3-methyl-2-oxopentanoate + 3.27846 prot_G00792 => NADP+ + (R)-2,3-Dihydroxy-3-methylpentanoate  (chloroplast)
   Genes: ATShahdara_3G54120

49. (R)-2,3-Dihydroxy-3-methylpentanoate:NADP+ oxidoreductase (isomerizing), EC 1.1.1.86
   NADP+ + (R)-2,3-Dihydroxy-3-methylpentanoate + 3.27846 prot_G00792 => NADPH + H+, proton + (R)-3-Hydroxy-3-methyl-2-oxopentanoate  (chloroplast)
   Genes: ATShahdara_3G54120

50. rxn05109, EC 2.3.3.21
   H2O, water + Pyruvate + [FA0705] CoA 2:0 [Acetyl coenzyme A] + H+, proton + 0.447731 prot_standard => (R)-2-Methylmalate + CoA  (chloroplast)
   Note: Evidence and GPR from Uniprot or BRENDA

51. (R)-2-methylmalate hydro-lyase (2-methylmaleate-forming), EC 4.2.1.35
   (R)-2-Methylmalate + 0.447731 prot_standard => H2O, water + 2-Methylmaleate  (chloroplast)
   Note: Evidence and GPR from Uniprot or BRENDA

52. acetyl-CoA:3-methyl-2-oxobutanoate C-acetyltransferase (thioester-hydrolysing, carboxymethyl-forming);, EC 2.3.3.13
   H2O, water + [FA0705] CoA 2:0 [Acetyl coenzyme A] + 3-Methyl-2-oxobutanoate + 0.034958 prot_G00415 => H+, proton + alpha-Isopropylmalate + CoA  (chloroplast)
   Genes: ATShahdara_1G66290

53. pyruvate:2-oxobutanoate acetaldehydetransferase (decarboxylating), EC 2.2.1.6
   Pyruvate + 2 H+, proton + 2-Oxobutanoate + 1.04329 prot_G00729 => (S)-2-Aceto-2-hydroxybutanoate + CO2, carbon dioxide  (chloroplast)
   Genes: ATShahdara_3G44470

54. (S)-2-Aceto-2-hydroxybutanoate:NADP+ oxidoreductase (isomerizing), EC 1.1.1.86
   (S)-2-Aceto-2-hydroxybutanoate + 3.27846 prot_G00792 => (R)-3-Hydroxy-3-methyl-2-oxopentanoate  (chloroplast)
   Genes: ATShahdara_3G54120

55. (S)-2-Aceto-2-hydroxybutanoate:NADP+ oxidoreductase (isomerizing) (reversible), EC 1.1.1.86
   (R)-3-Hydroxy-3-methyl-2-oxopentanoate + 3.27846 prot_G00792 => (S)-2-Aceto-2-hydroxybutanoate  (chloroplast)
   Genes: ATShahdara_3G54120

56. (2R,3S)-3-isopropylmalate hydro-lyase (2-isopropylmaleate-forming) (reversible), EC 4.2.1.33
   alpha-Isopropylmalate + 7.76034e-05 prot_G00483 + 0.000159793 prot_G01130 => (2R,3S)-3-Isopropylmalate  (chloroplast)
   Genes: ATShahdara_2G41160 and ATShahdara_4G20330

57. (2R,3S)-3-isopropylmalate:NAD+ oxidoreductase, EC 1.1.1.85
   (2R,3S)-3-Isopropylmalate + NAD+ + 1.10638 prot_G00024 => NADH + 4-Methyl-2-oxopentanoate + CO2, carbon dioxide  (chloroplast)
   Genes: ATShahdara_1G72540

58. (2R,3S)-3-isopropylmalate hydro-lyase (2-isopropylmaleate-forming), EC 4.2.1.33
   (2R,3S)-3-Isopropylmalate + 7.76034e-05 prot_G00483 + 0.000159793 prot_G01130 => alpha-Isopropylmalate  (chloroplast)
   Genes: ATShahdara_2G41160 and ATShahdara_4G20330

59. acetyl-CoA:3-methyl-2-oxobutanoate C-acetyltransferase (thioester-hydrolysing, carboxymethyl-forming);, EC 2.3.3.13
   H2O, water + [FA0705] CoA 2:0 [Acetyl coenzyme A] + 3-Methyl-2-oxobutanoate + 0.0283556 prot_G01346 => H+, proton + alpha-Isopropylmalate + CoA  (chloroplast)
   Genes: ATShahdara_5G29760

60. acetyl-CoA:3-methyl-2-oxobutanoate C-acetyltransferase (thioester-hydrolysing, carboxymethyl-forming);, EC 2.3.3.13
   H2O, water + [FA0705] CoA 2:0 [Acetyl coenzyme A] + 3-Methyl-2-oxobutanoate + 0.0283167 prot_G01496 => H+, proton + alpha-Isopropylmalate + CoA  (chloroplast)
   Genes: ATShahdara_5G29770

61. citrate hydro-lyase (cis-aconitate-forming) (reversible), EC 4.2.1.3
   H2O, water + cis-Aconitate + 4.82356 prot_G00510 => Citrate  (chloroplast)
   Genes: ATShahdara_2G13440

62. citrate hydroxymutase, EC 4.2.1.3
   Citrate + 4.73255 prot_G00510 => Isocitrate  (chloroplast)
   Genes: ATShahdara_2G13440

63. citrate hydroxymutase (reversible), EC 4.2.1.3
   Isocitrate + 22.8023 prot_G00510 => Citrate  (chloroplast)
   Genes: ATShahdara_2G13440

64. citrate hydro-lyase (cis-aconitate-forming), EC 4.2.1.3
   Citrate + 4.73255 prot_G00510 => H2O, water + cis-Aconitate  (chloroplast)
   Genes: ATShahdara_2G13440

65. isocitrate hydro-lyase (cis-aconitate-forming) (reversible), EC 4.2.1.3
   H2O, water + cis-Aconitate + 4.82356 prot_G00510 => Isocitrate  (chloroplast)
   Genes: ATShahdara_2G13440

66. isocitrate hydro-lyase (cis-aconitate-forming), EC 4.2.1.3
   Isocitrate + 22.8023 prot_G00510 => H2O, water + cis-Aconitate  (chloroplast)
   Genes: ATShahdara_2G13440

67. 2-methylmaleate hydratase;, EC 4.2.1.35
   H2O, water + 2-Methylmaleate + 0.447731 prot_standard => D-erythro-3-Methylmalate  (chloroplast)
   Note: Evidence and GPR from Uniprot or BRENDA

68. 2-Isopropylmalate hydro-lyase (reversible), EC 4.2.1.33
   H2O, water + 2-Isopropylmaleate + 7.76034e-05 prot_G00483 + 0.000159793 prot_G01130 => 2 H+, proton + alpha-Isopropylmalate  (chloroplast)
   Genes: ATShahdara_2G41160 and ATShahdara_4G20330

69. 3-Isopropylmalate hydro-lyase (reversible), EC 4.2.1.33
   H2O, water + 2-Isopropylmaleate + 7.76034e-05 prot_G00483 + 0.000159793 prot_G01130 => 2 H+, proton + (2R,3S)-3-Isopropylmalate  (chloroplast)
   Genes: ATShahdara_2G41160 and ATShahdara_4G20330

70. (R)-2,3-Dihydroxy-3-methylbutanoate hydro-lyase (reversible), EC 4.2.1.9
   H2O, water + 3-Methyl-2-oxobutanoate + 0.599089 prot_G00769 => (R)-2,3-dihydroxy-3-methylbutanoate  (chloroplast)
   Genes: ATShahdara_3G33200

71. (R)-2,3-Dihydroxy-3-methylbutanoate hydro-lyase, EC 4.2.1.9
   (R)-2,3-dihydroxy-3-methylbutanoate + 0.599089 prot_G00769 => H2O, water + 3-Methyl-2-oxobutanoate  (chloroplast)
   Genes: ATShahdara_3G33200

72. (R)-2,3-Dihydroxy-3-methylpentanoate hydro-lyase, EC 4.2.1.9
   (R)-2,3-Dihydroxy-3-methylpentanoate + 0.599089 prot_G00769 => H2O, water + (S)-3-Methyl-2-oxopentanoic acid  (chloroplast)
   Genes: ATShahdara_3G33200

73. N2-Acetyl-L-ornithine:2-oxoglutarate aminotransferase (reversible), EC 2.6.1.11
   Glutamate + N-Acetyl-L-glutamate 5-semialdehyde + 7.2672 prot_G00230 => alpha-Ketoglutarate, 2-Oxoglutarate + H+, proton + N-Acetylornithine  (chloroplast)
   Genes: ATShahdara_1G72580

74. 2-oxoglutarate:NAD+ 2-oxidoreductase (CoA-succinylating);, EC 1.2.1.105
   alpha-Ketoglutarate, 2-Oxoglutarate + CoA + NAD+ + 0.447731 prot_standard => NADH + Succinyl-CoA + CO2, carbon dioxide  (chloroplast)
   Note: Evidence and GPR from Uniprot or BRENDA

75. ATP:L-aspartate 4-phosphotransferase, EC 2.7.2.4
   Adenosine 5-triphosphate + Aspartate + 42.631 prot_G00727 => Adenosine 5-diphosphate + Aspartyl-4-phosphate  (chloroplast)
   Genes: ATShahdara_3G11090

76. ATP:L-aspartate 4-phosphotransferase, EC 2.7.2.4
   Adenosine 5-triphosphate + Aspartate + 69.8682 prot_G01203 => Adenosine 5-diphosphate + Aspartyl-4-phosphate  (chloroplast)
   Genes: ATShahdara_4G26820

77. ATP:L-aspartate 4-phosphotransferase, EC 2.7.2.4
   Adenosine 5-triphosphate + Aspartate + 43.375 prot_G01239 => Adenosine 5-diphosphate + Aspartyl-4-phosphate  (chloroplast)
   Genes: ATShahdara_5G21120

Genes: At2g22910, At2g37500, At4g37670, ATShahdara_2G21450, ATShahdara_4G38910, ATShahdara_1G37920, ATShahdara_3G11090, ATShahdara_4G26820, ATShahdara_5G21120, At1g31180, At1g80560, At5g14200, ATShahdara_3G45570, ATShahdara_1G27120, ATShahdara_1G66290, ATShahdara_5G29760, ATShahdara_5G29770, ATShahdara_2G13440, ATShahdara_1G72540, ATShahdara_1G72580, ATShahdara_3G53150, ATShahdara_2G41160, ATShahdara_4G20330, ATShahdara_3G54120, ATShahdara_3G33200, ATShahdara_3G44470